A KEGG organism pathway
Organism: Melaminivora suipulveris (Prokaryotes > Bacteria > Betaproteobacteria > Melaminivora) (part 7 of 7)
Projected from a reference pathway through KEGG orthologs, so not all of it need apply to this organism.

Further reactions
Propanoate <=> Propanoyl phosphate. ATP + Propanoate <=> ADP + Propanoyl phosphate (R01353, EC 2.7.2.1). Catalysed by acetate kinase: C6568_06335.
myo-Inositol 4-phosphate <=> myo-Inositol. myo-Inositol 4-phosphate + H2O <=> myo-Inositol + Orthophosphate (R01186, EC 3.1.3.25). Catalysed by myo-inositol-1(or 4)-monophosphatase: C6568_14640.
4-Aminobutyraldehyde <=> 4-Aminobutanoate. 4-Aminobutyraldehyde + NADP+ + H2O <=> 4-Aminobutanoate + NADPH + H+ (R01986, EC 1.2.1.3). Catalysed by aldehyde dehydrogenase (NAD+): C6568_01395.
4-Aminobutyraldehyde <=> 4-Aminobutanoate. 4-Aminobutyraldehyde + NAD+ + H2O <=> 4-Aminobutanoate + NADH + H+ (R02549, EC 1.2.1.3). Catalysed by aldehyde dehydrogenase (NAD+): C6568_01395.
L-Noradrenaline <=> 3,4-Dihydroxymandelaldehyde. L-Noradrenaline + H2O + Oxygen <=> 3,4-Dihydroxymandelaldehyde + Ammonia + Hydrogen peroxide (R02532, EC 1.4.3.4). Catalysed by monoamine oxidase: C6568_15135.
3,4-Dihydroxymandelaldehyde <=> L-Adrenaline. L-Adrenaline + H2O + Oxygen <=> 3,4-Dihydroxymandelaldehyde + Methylamine + Hydrogen peroxide (R02919, EC 1.4.3.4). Catalysed by monoamine oxidase: C6568_15135.
L-Metanephrine <=> 3-Methoxy-4-hydroxyphenylglycolaldehyde. L-Metanephrine + H2O + Oxygen <=> 3-Methoxy-4-hydroxyphenylglycolaldehyde + Hydrogen peroxide + Methylamine (R04894, EC 1.4.3.4). Catalysed by monoamine oxidase: C6568_15135.
3,4-Dihydroxymandelaldehyde <=> 3,4-Dihydroxyphenylethyleneglycol. 3,4-Dihydroxyphenylethyleneglycol + NAD+ <=> 3,4-Dihydroxymandelaldehyde + NADH + H+ (R04880, EC 1.1.1.1). Catalysed by S-(hydroxymethyl)glutathione dehydrogenase / alcohol dehydrogenase: C6568_02135; alcohol dehydrogenase, propanol-preferring: C6568_00595.
L-Normetanephrine <=> 3-Methoxy-4-hydroxyphenylglycolaldehyde. L-Normetanephrine + H2O + Oxygen <=> 3-Methoxy-4-hydroxyphenylglycolaldehyde + Ammonia + Hydrogen peroxide (R04893, EC 1.4.3.4). Catalysed by monoamine oxidase: C6568_15135.
Creatinine <=> Creatine. Creatinine + H2O <=> Creatine (R01884, EC 3.5.2.10). Catalysed by creatinine amidohydrolase: C6568_10890.
sn-Glycerol 3-phosphate <=> Glycerone phosphate. sn-Glycerol 3-phosphate + NAD+ <=> Glycerone phosphate + NADH + H+ (R00842, EC 1.1.1.94). Catalysed by glycerol-3-phosphate dehydrogenase (NAD(P)+): C6568_12670.
sn-Glycerol 3-phosphate <=> Glycerone phosphate. sn-Glycerol 3-phosphate + NADP+ <=> Glycerone phosphate + NADPH + H+ (R00844, EC 1.1.1.94). Catalysed by glycerol-3-phosphate dehydrogenase (NAD(P)+): C6568_12670.
sn-Glycerol 3-phosphate <=> Glycerol. ATP + Glycerol <=> ADP + sn-Glycerol 3-phosphate (R00847, EC 2.7.1.30). Catalysed by glycerol kinase: glpK (C6568_07080).
sn-Glycerol 3-phosphate <=> Glycerone phosphate. sn-Glycerol 3-phosphate + FAD <=> Glycerone phosphate + FADH2 (R00848, EC 1.1.5.3). Catalysed by glycerol-3-phosphate dehydrogenase: C6568_07075.
sn-Glycerol 3-phosphate <=> 1-Acyl-sn-glycerol 3-phosphate. Acyl phosphate + sn-Glycerol 3-phosphate <=> 1-Acyl-sn-glycerol 3-phosphate + Orthophosphate (R12241, EC 2.3.1.275). Catalysed by acyl phosphate:glycerol-3-phosphate acyltransferase: C6568_17750.
1-Organyl-2-lyso-sn-glycero-3-phosphocholine <=> 1-Radyl-2-acyl-sn-glycero-3-phosphocholine. 1-Radyl-2-acyl-sn-glycero-3-phosphocholine + H2O <=> 1-Organyl-2-lyso-sn-glycero-3-phosphocholine + Carboxylate (R07387, EC 3.1.1.4). Catalysed by phospholipase A1/A2: C6568_10830.
1,2-Diacyl-sn-glycerol <=> Phosphatidate. ATP + 1,2-Diacyl-sn-glycerol <=> ADP + Phosphatidate (R02240, EC 2.7.1.107). Catalysed by diacylglycerol kinase (ATP): C6568_01360.
CDP-diacylglycerol <=> Phosphatidylglycerophosphate. CDP-diacylglycerol + sn-Glycerol 3-phosphate <=> CMP + Phosphatidylglycerophosphate (R01801, EC 2.7.8.5). Catalysed by CDP-diacylglycerol---glycerol-3-phosphate 3-phosphatidyltransferase: pgsA (C6568_15715).
Phosphatidylglycerophosphate <=> Phosphatidylglycerol. Phosphatidylglycerophosphate + H2O <=> Phosphatidylglycerol + Orthophosphate (R02029, EC 3.1.3.27). Catalysed by phosphatidylglycerophosphatase A: C6568_07220.
CDP-diacylglycerol + Phosphatidylglycerol <=> Cardiolipin. Phosphatidylglycerol + CDP-diacylglycerol <=> Cardiolipin + CMP (R02030, EC 2.7.8.41). Catalysed by cardiolipin synthase (CMP-forming): pgsA.
Cardiolipin <=> Phosphatidylglycerol. 2 Phosphatidylglycerol <=> Cardiolipin + Glycerol (R07390, EC 2.7.8.-). Catalysed by cardiolipin synthase A/B: C6568_11660, C6568_12355, C6568_13075.
Cardiolipin <=> Phosphatidylglycerol. Phosphatidylglycerol + Phosphatidylethanolamine <=> Cardiolipin + Ethanolamine (R11062, EC 2.7.8.-). Catalysed by cardiolipin synthase C: C6568_02745.
D-Glucose 6-phosphate <=> D-Glucose. ATP + D-Glucose <=> ADP + D-Glucose 6-phosphate (R00299, EC 2.7.1.2). Catalysed by glucokinase: C6568_06135.
D-Glucose 6-phosphate <=> D-Fructose 6-phosphate (R00771, EC 5.3.1.9). Catalysed by glucose-6-phosphate isomerase: C6568_04845.
Glutathione <=> Cys-Gly. Glutathione + H2O <=> Cys-Gly + L-Glutamate (R00494, EC 3.4.19.13). Catalysed by gamma-glutamyltranspeptidase / glutathione hydrolase: ggt (C6568_04930), C6568_14635.
Cys-Gly <=> Glycine + L-Cysteine. Cys-Gly + H2O <=> L-Cysteine + Glycine (R00899, EC 3.4.11.1, 3.4.11.2). Catalysed by leucyl aminopeptidase: C6568_00345; aminopeptidase N: C6568_17695.
Glutathione <=> (5-L-Glutamyl)-L-amino acid. Glutathione + L-Amino acid <=> Cys-Gly + (5-L-Glutamyl)-L-amino acid (R01262, EC 2.3.2.2). Catalysed by gamma-glutamyltranspeptidase / glutathione hydrolase: ggt, C6568_14635.
Glutathione <=> R-S-Glutathione. RX + Glutathione <=> Halide + R-S-Glutathione (R03522, EC 2.5.1.18). Catalysed by glutathione S-transferase: C6568_06095, C6568_08065, C6568_08750, C6568_10810.
R-S-Glutathione <=> R-S-Cysteinylglycine. R-S-Glutathione + H2O <=> R-S-Cysteinylglycine + L-Glutamate (R03916, EC 2.3.2.2). Catalysed by gamma-glutamyltranspeptidase / glutathione hydrolase: ggt, C6568_14635.
R-S-Cysteinylglycine <=> S-Substituted L-cysteine. R-S-Cysteinylglycine + H2O <=> S-Substituted L-cysteine + Glycine (R04951, EC 3.4.11.1, 3.4.11.2). Catalysed by leucyl aminopeptidase: C6568_00345; aminopeptidase N: C6568_17695.
Glutathione <=> 5-Oxoproline + Cys-Gly. Glutathione <=> Cys-Gly + 5-Oxoproline (R11861, EC 4.3.2.7). Catalysed by glutathione-specific gamma-glutamylcyclotransferase: C6568_01030.
Glutathione disulfide <=> Glutathione. Hydrogen peroxide + 2 Glutathione <=> Glutathione disulfide + 2 H2O (R00274, EC 1.11.1.9). Catalysed by glutathione peroxidase: C6568_05985.
Glutathione disulfide <=> Glutathione. 2 Glutathione + ROOH <=> Glutathione disulfide + H2O + ROH (R12578, EC 1.11.1.27). Catalysed by glutaredoxin/glutathione-dependent peroxiredoxin: C6568_07570.
Tetrathionate <=> Thiosulfate. Tetrathionate + 2 e- <=> 2 Thiosulfate (R10150). Catalysed by tetrathionate reductase subunit A: C6568_15110; tetrathionate reductase subunit B: C6568_15120; tetrathionate reductase subunit C: C6568_15115.
Nitroalkane <=> Nitrite. Ethylnitronate + Oxygen + Reduced FMN <=> Acetaldehyde + Nitrite + FMN + H2O (R00025, EC 1.13.12.16). Catalysed by nitronate monooxygenase: C6568_02155, C6568_07970, C6568_10930.
Peptide <=> L-Proline. Peptide + H2O <=> L-Proline + Peptide (R00135, EC 3.4.11.5). Catalysed by proline iminopeptidase: C6568_11405.
(R)-Malate <=> Pyruvate. (R)-Malate + NAD+ <=> Pyruvate + CO2 + NADH + H+ (R00215, EC 1.1.1.83). Catalysed by tartrate dehydrogenase/decarboxylase / D-malate dehydrogenase: C6568_02285.
4-Hydroxy-2-oxoglutarate <=> Glyoxylate. 4-Hydroxy-2-oxoglutarate <=> Pyruvate + Glyoxylate (R00470, EC 4.1.3.42). Catalysed by 2-dehydro-3-deoxyphosphogluconate aldolase / (4S)-4-hydroxy-2-oxoglutarate aldolase: C6568_01015.
L-Asparagine <=> L-Aspartate. L-Asparagine + H2O <=> L-Aspartate + Ammonia (R00485, EC 3.5.1.1). Catalysed by L-asparaginase: C6568_01680.
ITP <=> IMP. ITP + H2O <=> IMP + Diphosphate (R00720, EC 3.6.1.66). Catalysed by XTP/dITP diphosphohydrolase: rdgB.
ITP <=> IDP. ATP + IDP <=> ADP + ITP (R00722, EC 2.7.4.6). Catalysed by nucleoside-diphosphate kinase: C6568_02640.
Ethanol <=> Acetaldehyde. Ethanol + NAD+ <=> Acetaldehyde + NADH + H+ (R00754, EC 1.1.1.1). Catalysed by S-(hydroxymethyl)glutathione dehydrogenase / alcohol dehydrogenase: C6568_02135; alcohol dehydrogenase, propanol-preferring: C6568_00595.
Dolichyl phosphate D-mannose <=> GDP-mannose + Dolichyl phosphate. GDP-mannose + Dolichyl phosphate <=> GDP + Dolichyl phosphate D-mannose (R01009, EC 2.4.1.83). Catalysed by dolichol-phosphate mannosyltransferase: C6568_05225.
Butanal <=> Butanoyl-CoA. Butanal + CoA + NAD+ <=> Butanoyl-CoA + NADH + H+ (R01172, EC 1.2.1.10, 1.2.1.87). Catalysed by acetaldehyde/propanal dehydrogenase: C6568_07855.
O-Acetyl-L-homoserine <=> L-Homocysteine. O-Acetyl-L-homoserine + Hydrogen sulfide <=> L-Homocysteine + Acetate (R01287, EC 2.5.1.49). Catalysed by O-acetylhomoserine (thiol)-lyase: C6568_01530, C6568_14875.
Acyl-[acyl-carrier protein] <=> trans-2,3-Dehydroacyl-[acyl-carrier protein]. Acyl-[acyl-carrier protein] + NADP+ <=> trans-2,3-Dehydroacyl-[acyl-carrier protein] + NADPH + H+ (R01404, EC 1.3.1.10). Catalysed by enoyl-[acyl-carrier protein] reductase I: C6568_00140.
Cob(I)alamin <=> Cobamide coenzyme. ATP + Cob(I)alamin <=> Triphosphate + Cobamide coenzyme (R01492, EC 2.5.1.17). Catalysed by cob(I)alamin adenosyltransferase: C6568_09545; cob(I)alamin adenosyltransferase: cobO.
Deoxycytidine <=> dCMP. dCMP + H2O <=> Deoxycytidine + Orthophosphate (R01664, EC 3.1.3.5). Catalysed by 5'-nucleotidase: C6568_05005; 5'/3'-nucleotidase: C6568_02670; 5'-nucleotidase / UDP-sugar diphosphatase: C6568_04870.
Pyridoxal <=> Pyridoxamine. Pyridoxamine + H2O + Oxygen <=> Pyridoxal + Ammonia + Hydrogen peroxide (R01710, EC 1.4.3.5). Catalysed by pyridoxamine 5'-phosphate oxidase: pdxH.
Pyridoxal <=> Pyridoxine. Pyridoxine + Oxygen <=> Pyridoxal + Hydrogen peroxide (R01711, EC 1.4.3.5). Catalysed by pyridoxamine 5'-phosphate oxidase: pdxH.
(R)-S-Lactoylglutathione <=> (R)-Lactate. (R)-S-Lactoylglutathione + H2O <=> Glutathione + (R)-Lactate (R01736, EC 3.1.2.6). Catalysed by hydroxyacylglutathione hydrolase: gloB (C6568_01430), C6568_07830.
2-Keto-D-gluconic acid <=> D-Gluconic acid. D-Gluconic acid + NADP+ <=> 2-Keto-D-gluconic acid + NADPH + H+ (R01739, EC 1.1.1.215). Catalysed by glyoxylate/hydroxypyruvate/2-ketogluconate reductase: C6568_15605.
O-Acetyl-L-homoserine <=> L-Homoserine. Acetyl-CoA + L-Homoserine <=> CoA + O-Acetyl-L-homoserine (R01776, EC 2.3.1.31). Catalysed by homoserine O-acetyltransferase/O-succinyltransferase: C6568_09270, C6568_09590.
O-Acetyl-L-homoserine <=> L-Homocysteine. O-Acetyl-L-homoserine + Thiosulfate + Thioredoxin + H+ <=> L-Homocysteine + Sulfite + Thioredoxin disulfide + Acetate (R02026). Catalysed by O-acetylhomoserine (thiol)-lyase: C6568_01530, C6568_14875.
Imidazole-4-acetaldehyde <=> Imidazole-4-acetate. Imidazole-4-acetaldehyde + NAD+ + H2O <=> Imidazole-4-acetate + NADH + H+ (R04065, EC 1.2.1.3). Catalysed by aldehyde dehydrogenase (NAD+): C6568_01395.
N-Methylhistamine <=> Methylimidazole acetaldehyde. N-Methylhistamine + H2O + Oxygen <=> Methylimidazole acetaldehyde + Ammonia + Hydrogen peroxide (R04674, EC 1.4.3.4). Catalysed by monoamine oxidase: C6568_15135.
Arachidonate <=> Phosphatidylcholine. Phosphatidylcholine + H2O <=> 1-Acyl-sn-glycero-3-phosphocholine + Arachidonate (R01317, EC 3.1.1.4). Catalysed by phospholipase A1/A2: C6568_10830.
Nicotinamide-beta-riboside <=> Nicotinamide D-ribonucleotide. Nicotinamide D-ribonucleotide + H2O <=> Nicotinamide-beta-riboside + Orthophosphate (R02323, EC 3.1.3.5). Catalysed by 5'-nucleotidase: C6568_05005; 5'/3'-nucleotidase: C6568_02670; 5'-nucleotidase / UDP-sugar diphosphatase: C6568_04870.
Nicotinamide D-ribonucleotide <=> NAD+. ATP + Nicotinamide D-ribonucleotide <=> Diphosphate + NAD+ (R00137, EC 2.7.7.1). Catalysed by bifunctional NMN adenylyltransferase/nudix hydrolase: C6568_04560.
Nicotinamide D-ribonucleotide <=> Nicotinate D-ribonucleotide. Nicotinamide D-ribonucleotide + H2O <=> Nicotinate D-ribonucleotide + Ammonia (R02322, EC 3.5.1.42). Catalysed by nicotinamide-nucleotide amidase: C6568_07230.
Deoxyuridine <=> dUMP. dUMP + H2O <=> Deoxyuridine + Orthophosphate (R02102, EC 3.1.3.5). Catalysed by 5'-nucleotidase: C6568_05005; 5'/3'-nucleotidase: C6568_02670; 5'-nucleotidase / UDP-sugar diphosphatase: C6568_04870.
(R)-Lactaldehyde <=> Methylglyoxal. (R)-Lactaldehyde + NAD+ <=> Methylglyoxal + NADH + H+ (R02527, EC 1.1.1.79). Catalysed by glyoxylate/hydroxypyruvate reductase: C6568_11505.
(R)-S-Lactoylglutathione <=> Methylglyoxal. (R)-S-Lactoylglutathione <=> Glutathione + Methylglyoxal (R02530, EC 4.4.1.5). Catalysed by lactoylglutathione lyase: C6568_00935, gloA (C6568_01000).
beta-D-Fructose 6-phosphate <=> alpha-D-Glucose 6-phosphate. alpha-D-Glucose 6-phosphate <=> beta-D-Fructose 6-phosphate (R02740, EC 5.3.1.9). Catalysed by glucose-6-phosphate isomerase: C6568_04845.
3-Oxoacyl-[acyl-carrier protein] <=> (3R)-3-Hydroxyacyl-[acyl-carrier protein]. (3R)-3-Hydroxyacyl-[acyl-carrier protein] + NADP+ <=> 3-Oxoacyl-[acyl-carrier protein] + NADPH + H+ (R02767, EC 1.1.1.100). Catalysed by 3-oxoacyl-[acyl-carrier protein] reductase: fabG, C6568_03705, C6568_06370, C6568_08525.
(3R)-3-Hydroxyacyl-[acyl-carrier protein] <=> trans-2,3-Dehydroacyl-[acyl-carrier protein]. (3R)-3-Hydroxyacyl-[acyl-carrier protein] <=> trans-2,3-Dehydroacyl-[acyl-carrier protein] + H2O (R10208, EC 4.2.1.59). Catalysed by 3-hydroxyacyl-[acyl-carrier protein] dehydratase / trans-2-decenoyl-[acyl-carrier protein] isomerase: C6568_06010; 3-hydroxyacyl-[acyl-carrier-protein] dehydratase: C6568_08575, fabZ.
UDP-N-acetylmuramoyl-L-alanine <=> UDP-N-acetylmuramoyl-L-alanyl-D-glutamate. ATP + UDP-N-acetylmuramoyl-L-alanine + D-Glutamate <=> ADP + Orthophosphate + UDP-N-acetylmuramoyl-L-alanyl-D-glutamate (R02783, EC 6.3.2.9). Catalysed by UDP-N-acetylmuramoylalanine--D-glutamate ligase: C6568_11780.
UDP-N-acetylmuramoyl-L-alanyl-gamma-D-glutamyl-L-lysine <=> UDPMurNAc(oyl-L-Ala-D-gamma-Glu-L-Lys-D-Ala-D-Ala). ATP + UDP-N-acetylmuramoyl-L-alanyl-gamma-D-glutamyl-L-lysine + D-Alanyl-D-alanine <=> ADP + Orthophosphate + UDPMurNAc(oyl-L-Ala-D-gamma-Glu-L-Lys-D-Ala-D-Ala) (R04573, EC 6.3.2.10). Catalysed by UDP-N-acetylmuramoyl-tripeptide--D-alanyl-D-alanine ligase: C6568_11770.
UDPMurNAc(oyl-L-Ala-D-gamma-Glu-L-Lys-D-Ala-D-Ala) <=> MurAc(oyl-L-Ala-D-gamma-Glu-L-Lys-D-Ala-D-Ala)-diphospho-undecaprenol. UDPMurNAc(oyl-L-Ala-D-gamma-Glu-L-Lys-D-Ala-D-Ala) + di-trans,poly-cis-Undecaprenyl phosphate <=> UMP + MurAc(oyl-L-Ala-D-gamma-Glu-L-Lys-D-Ala-D-Ala)-diphospho-undecaprenol (R05629, EC 2.7.8.13). Catalysed by phospho-N-acetylmuramoyl-pentapeptide-transferase: C6568_11775.
MurAc(oyl-L-Ala-D-gamma-Glu-L-Lys-D-Ala-D-Ala)-diphospho-undecaprenol <=> Undecaprenyl-diphospho-N-acetylmuramoyl-(N-acetylglucosamine)-L-alanyl-gamma-D-glutamyl-L-lysyl-D-alanyl-D-alanine. MurAc(oyl-L-Ala-D-gamma-Glu-L-Lys-D-Ala-D-Ala)-diphospho-undecaprenol + UDP-N-acetyl-alpha-D-glucosamine <=> Undecaprenyl-diphospho-N-acetylmuramoyl-(N-acetylglucosamine)-L-alanyl-gamma-D-glutamyl-L-lysyl-D-alanyl-D-alanine + UDP (R05662, EC 2.4.1.227). Catalysed by UDP-N-acetylglucosamine--N-acetylmuramyl-(pentapeptide) pyrophosphoryl-undecaprenol N-acetylglucosamine transferase: murG.
XTP <=> Xanthosine 5'-phosphate. XTP + H2O <=> Xanthosine 5'-phosphate + Diphosphate (R02720, EC 3.6.1.66). Catalysed by XTP/dITP diphosphohydrolase: rdgB.
5-Hydroxyindoleacetaldehyde <=> Serotonin. Serotonin + H2O + Oxygen <=> 5-Hydroxyindoleacetaldehyde + Ammonia + Hydrogen peroxide (R02908, EC 1.4.3.4). Catalysed by monoamine oxidase: C6568_15135.
Pantetheine <=> Pantetheine 4'-phosphate. ATP + Pantetheine <=> ADP + Pantetheine 4'-phosphate (R02971, EC 2.7.1.33). Catalysed by type III pantothenate kinase: C6568_05910.
Vinylacetyl-CoA <=> Crotonoyl-CoA (R03031, EC 5.3.3.3). Catalysed by 4-hydroxybutyryl-CoA dehydratase / vinylacetyl-CoA-Delta-isomerase: C6568_04615.
UDP-N-acetylmuramoyl-L-alanine <=> UDP-N-acetylmuramate. ATP + UDP-N-acetylmuramate + L-Alanine <=> ADP + Orthophosphate + UDP-N-acetylmuramoyl-L-alanine (R03193, EC 6.3.2.8). Catalysed by UDP-N-acetylmuramate--alanine ligase: C6568_11795.
4-Trimethylammoniobutanal <=> 4-Trimethylammoniobutanoate. 4-Trimethylammoniobutanal + NAD+ + H2O <=> 4-Trimethylammoniobutanoate + NADH + H+ (R03283, EC 1.2.1.3). Catalysed by aldehyde dehydrogenase (NAD+): C6568_01395.
3'-AMP <=> Adenosine. 3'-AMP + H2O <=> Adenosine + Orthophosphate (R01562, EC 3.1.3.6). Catalysed by 5'/3'-nucleotidase: C6568_02670.
3'-UMP <=> Uridine. 3'-UMP + H2O <=> Uridine + Orthophosphate (R01877, EC 3.1.3.6). Catalysed by 5'/3'-nucleotidase: C6568_02670.
Carbamate <=> Carbamoyl phosphate. ATP + Carbamate <=> ADP + Carbamoyl phosphate (R01395, EC 6.3.5.5). Catalysed by carbamoyl-phosphate synthase large subunit: carB; carbamoyl-phosphate synthase small subunit: C6568_00690.
L-Selenocysteine <=> L-Alanine + Hydrogen selenide. L-Selenocysteine + Reduced acceptor <=> Hydrogen selenide + L-Alanine + Acceptor (R03599, EC 4.4.1.16). Catalysed by cysteine desulfurase / selenocysteine lyase: C6568_17230.
Hydrogen selenide <=> Selenophosphoric acid. ATP + Hydrogen selenide + H2O <=> AMP + Selenophosphoric acid + Orthophosphate (R03595, EC 2.7.9.3). Catalysed by selenide, water dikinase: C6568_12780.
Selenophosphoric acid <=> L-Selenocysteinyl-tRNA(Sec). L-Seryl-tRNA(Sec) + Selenophosphoric acid <=> L-Selenocysteinyl-tRNA(Sec) + Orthophosphate (R08219, EC 2.9.1.1). Catalysed by L-seryl-tRNA(Ser) seleniumtransferase: C6568_12900.
Linoleate <=> Phosphatidylcholine. Phosphatidylcholine + H2O <=> 1-Acyl-sn-glycero-3-phosphocholine + Linoleate (R07064, EC 3.1.1.4). Catalysed by phospholipase A1/A2: C6568_10830.
Glutaminyl-tRNA <=> L-Glutamine. ATP + L-Glutamine + tRNA(Gln) <=> AMP + Diphosphate + Glutaminyl-tRNA (R03652, EC 6.1.1.18). Catalysed by glutaminyl-tRNA synthetase: C6568_01875.
Aminoacetone <=> Methylglyoxal. Aminoacetone + H2O + Oxygen <=> Methylglyoxal + Ammonia + Hydrogen peroxide (R02529, EC 1.4.3.4). Catalysed by monoamine oxidase: C6568_15135.
Phylloquinone <=> Phylloquinol. Phylloquinone + NADH + H+ <=> Phylloquinol + NAD+ (R03816, EC 1.6.5.2). Catalysed by NAD(P)H dehydrogenase (quinone): C6568_17585.
Glutaminyl-tRNA <=> L-Glutamyl-tRNA(Gln). Glutaminyl-tRNA + L-Glutamate + Orthophosphate + ADP <=> L-Glutamyl-tRNA(Gln) + L-Glutamine + ATP + H2O (R03905, EC 6.3.5.7). Catalysed by aspartyl-tRNA(Asn)/glutamyl-tRNA(Gln) amidotransferase subunit A: C6568_06410, C6568_07805, C6568_08005, C6568_13110; aspartyl-tRNA(Asn)/glutamyl-tRNA(Gln) amidotransferase subunit B: gatB (C6568_07810); aspartyl-tRNA(Asn)/glutamyl-tRNA(Gln) amidotransferase subunit C: C6568_07800.
3'-CMP <=> Cytidine. 3'-CMP + H2O <=> Cytidine + Orthophosphate (R02370, EC 3.1.3.6). Catalysed by 5'/3'-nucleotidase: C6568_02670.
3-Hydroxyisovaleryl-CoA <=> 3-Methylcrotonyl-CoA. 3-Hydroxyisovaleryl-CoA <=> 3-Methylcrotonyl-CoA + H2O (R04137, EC 4.2.1.17). Catalysed by enoyl-CoA hydratase: C6568_12030; 3-hydroxyacyl-CoA dehydrogenase / enoyl-CoA hydratase / 3-hydroxybutyryl-CoA epimerase: C6568_13675.
(2S,3S)-3-Hydroxy-2-methylbutanoyl-CoA <=> 2-Methylacetoacetyl-CoA. (2S,3S)-3-Hydroxy-2-methylbutanoyl-CoA + NAD+ <=> 2-Methylacetoacetyl-CoA + NADH + H+ (R04203, EC 1.1.1.35). Catalysed by 3-hydroxyacyl-CoA dehydrogenase / enoyl-CoA hydratase / 3-hydroxybutyryl-CoA epimerase: C6568_13675.
(2S,3S)-3-Hydroxy-2-methylbutanoyl-CoA <=> 2-Methylbut-2-enoyl-CoA. (2S,3S)-3-Hydroxy-2-methylbutanoyl-CoA <=> 2-Methylbut-2-enoyl-CoA + H2O (R04204, EC 4.2.1.17). Catalysed by enoyl-CoA hydratase: C6568_12030; 3-hydroxyacyl-CoA dehydrogenase / enoyl-CoA hydratase / 3-hydroxybutyryl-CoA epimerase: C6568_13675.
2-Methylbut-2-enoyl-CoA <=> (S)-2-Methylbutanoyl-CoA. (S)-2-Methylbutanoyl-CoA + Acceptor <=> 2-Methylbut-2-enoyl-CoA + Reduced acceptor (R03172, EC 1.3.8.1, 1.3.8.7). Catalysed by butyryl-CoA dehydrogenase: C6568_11335; acyl-CoA dehydrogenase: C6568_01295, C6568_08410, C6568_08615, C6568_09470, C6568_13660.
3-(3-Hydroxyphenyl)propanoic acid <=> 3-(2,3-Dihydroxyphenyl)propanoate. 3-(3-Hydroxyphenyl)propanoic acid + Oxygen + NADH + H+ <=> 3-(2,3-Dihydroxyphenyl)propanoate + H2O + NAD+ (R06786, EC 1.14.13.127). Catalysed by 3-(3-hydroxy-phenyl)propionate hydroxylase: C6568_02005.
5-Hydroxyindoleacetaldehyde <=> 5-Hydroxyindoleacetate. 5-Hydroxyindoleacetaldehyde + NAD+ + H2O <=> 5-Hydroxyindoleacetate + H+ + NADH (R04903, EC 1.2.1.3). Catalysed by aldehyde dehydrogenase (NAD+): C6568_01395.
5-Hydroxykynurenamine <=> 4,6-Dihydroxyquinoline. 5-Hydroxykynurenamine + H2O + Oxygen <=> 4,6-Dihydroxyquinoline + Ammonia + Hydrogen peroxide + H2O (R04908, EC 1.4.3.4). Catalysed by monoamine oxidase: C6568_15135.
L-Selenocystathionine <=> Selenohomocysteine. L-Selenocystathionine + H2O <=> Selenohomocysteine + Ammonia + Pyruvate (R04941, EC 4.4.1.13). Catalysed by cysteine-S-conjugate beta-lyase: C6568_01465.
Selenohomocysteine <=> L-Selenomethionine. Selenohomocysteine + 5-Methyltetrahydropteroyltri-L-glutamate <=> L-Selenomethionine + Tetrahydropteroyltri-L-glutamate (R09365, EC 2.1.1.13, 2.1.1.14). Catalysed by 5-methyltetrahydrofolate--homocysteine methyltransferase: C6568_08200, C6568_08625; 5-methyltetrahydropteroyltriglutamate--homocysteine methyltransferase: C6568_14810.
L-Selenomethionine <=> Selenomethionyl-tRNA(Met). ATP + L-Selenomethionine + tRNA(Met) <=> AMP + Diphosphate + Selenomethionyl-tRNA(Met) (R04773, EC 6.1.1.10). Catalysed by methionyl-tRNA synthetase: C6568_12760.
Guanosine 3'-phosphate <=> Guanosine. Guanosine 3'-phosphate + H2O <=> Guanosine + Orthophosphate (R02148, EC 3.1.3.6). Catalysed by 5'/3'-nucleotidase: C6568_02670.
Ethanol <=> Acetaldehyde. Ethanol + 2 Ferricytochrome c <=> 2 Ferrocytochrome c + Acetaldehyde + 2 H+ (R05198, EC 1.1.2.8). Catalysed by alcohol dehydrogenase (cytochrome c): C6568_11420.
trans-3-Chloroacrylic acid <=> trans-3-Chloroallyl aldehyde. trans-3-Chloroallyl aldehyde + H2O <=> trans-3-Chloroacrylic acid + 2 H+ (R05237, EC 1.2.1.3). Catalysed by aldehyde dehydrogenase (NAD+): C6568_01395.
trans-3-Chloroallyl aldehyde <=> trans-3-Chloro-2-propene-1-ol. trans-3-Chloro-2-propene-1-ol + NAD+ <=> trans-3-Chloroallyl aldehyde + NADH + H+ (R05233, EC 1.1.1.1). Catalysed by S-(hydroxymethyl)glutathione dehydrogenase / alcohol dehydrogenase: C6568_02135; alcohol dehydrogenase, propanol-preferring: C6568_00595.
trans-3-Chloro-2-propene-1-ol <=> trans-1,3-Dichloropropene. trans-1,3-Dichloropropene + H2O <=> trans-3-Chloro-2-propene-1-ol + Hydrochloric acid (R05367, EC 3.8.1.5). Catalysed by haloalkane dehalogenase: C6568_01500.
cis-3-Chloroacrylic acid <=> cis-3-Chloroallyl aldehyde. cis-3-Chloroallyl aldehyde + H2O <=> cis-3-Chloroacrylic acid + 2 H+ (R05238, EC 1.2.1.3). Catalysed by aldehyde dehydrogenase (NAD+): C6568_01395.
cis-3-Chloroallyl aldehyde <=> cis-3-Chloro-2-propene-1-ol. cis-3-Chloro-2-propene-1-ol + NAD+ <=> cis-3-Chloroallyl aldehyde + NADH + H+ (R05234, EC 1.1.1.1). Catalysed by S-(hydroxymethyl)glutathione dehydrogenase / alcohol dehydrogenase: C6568_02135; alcohol dehydrogenase, propanol-preferring: C6568_00595.
cis-3-Chloro-2-propene-1-ol <=> cis-1,3-Dichloropropene. cis-1,3-Dichloropropene + H2O <=> cis-3-Chloro-2-propene-1-ol + Hydrochloric acid (R05368, EC 3.8.1.5). Catalysed by haloalkane dehalogenase: C6568_01500.
Chloroacetic acid <=> Chloroacetaldehyde. Chloroacetaldehyde + NAD+ + H2O <=> Chloroacetic acid + NADH + H+ (R05286, EC 1.2.1.3). Catalysed by aldehyde dehydrogenase (NAD+): C6568_01395.
Chloroacetaldehyde <=> 2-Chloroethanol. 2-Chloroethanol + 2 Ferricytochrome c <=> Chloroacetaldehyde + 2 Ferrocytochrome c + 2 H+ (R05285, EC 1.1.2.8). Catalysed by alcohol dehydrogenase (cytochrome c): C6568_11420.
2-Chloroethanol <=> 1,2-Dichloroethane. 1,2-Dichloroethane + H2O <=> 2-Chloroethanol + Hydrochloric acid (R05284, EC 3.8.1.5). Catalysed by haloalkane dehalogenase: C6568_01500.
Adipyl-CoA <=> 5-Carboxy-2-pentenoyl-CoA. Adipyl-CoA + FAD <=> 5-Carboxy-2-pentenoyl-CoA + FADH2 (R06943, EC 1.3.99.-). Catalysed by acyl-CoA dehydrogenase: C6568_08330.
cis-2-Chloro-4-carboxymethylenebut-2-en-1,4-olide <=> 2-Chloromaleylacetate. cis-2-Chloro-4-carboxymethylenebut-2-en-1,4-olide + H2O <=> 2-Chloromaleylacetate (R05511, EC 3.1.1.45). Catalysed by carboxymethylenebutenolidase: C6568_03460, C6568_07710.
4-Chlorocatechol <=> 5-Chloro-2-hydroxymuconic semialdehyde. 4-Chlorocatechol + Oxygen <=> 5-Chloro-2-hydroxymuconic semialdehyde (R05406, EC 1.13.11.2). Catalysed by catechol 2,3-dioxygenase: C6568_07875.
(R,R)-Tartaric acid <=> 2-Hydroxy-3-oxosuccinate. (R,R)-Tartaric acid + NAD+ <=> 2-Hydroxy-3-oxosuccinate + NADH + H+ (R06180, EC 1.1.1.93). Catalysed by tartrate dehydrogenase/decarboxylase / D-malate dehydrogenase: C6568_02285.
1-(1-Alkenyl)-sn-glycero-3-phosphoethanolamine <=> O-1-Alk-1-enyl-2-acyl-sn-glycero-3-phosphoethanolamine. O-1-Alk-1-enyl-2-acyl-sn-glycero-3-phosphoethanolamine + H2O <=> 1-(1-Alkenyl)-sn-glycero-3-phosphoethanolamine + Carboxylate (R07379, EC 3.1.1.4). Catalysed by phospholipase A1/A2: C6568_10830.
4-Fluoromuconolactone <=> 2-Maleylacetate. 4-Fluoromuconolactone + H2O <=> 2-Maleylacetate + Hydrofluoric acid (R08121, EC 3.1.1.45). Catalysed by carboxymethylenebutenolidase: C6568_03460, C6568_07710.
(S)-2-Aminobutanoate <=> 2-Oxobutanoate. (S)-2-Aminobutanoate + 2-Oxoglutarate <=> 2-Oxobutanoate + L-Glutamate (R10991, EC 2.6.1.42). Catalysed by branched-chain amino acid aminotransferase: C6568_07995.
(S)-2-Aminobutanoate <=> gamma-L-Glutamyl-L-2-aminobutyrate. ATP + L-Glutamate + (S)-2-Aminobutanoate <=> ADP + Orthophosphate + gamma-L-Glutamyl-L-2-aminobutyrate (R10993, EC 6.3.2.2). Catalysed by glutamate---cysteine ligase: gshA.
gamma-L-Glutamyl-L-2-aminobutyrate <=> Ophthalmate. ATP + gamma-L-Glutamyl-L-2-aminobutyrate + Glycine <=> ADP + Orthophosphate + Ophthalmate (R10994, EC 6.3.2.3). Catalysed by glutathione synthase: C6568_10505.
H. pylori KDO2-lipid IVA <=> Stearoyl-KDO2-lipid IVA. Octadecanoyl-[acyl-carrier protein] + H. pylori KDO2-lipid IVA <=> Stearoyl-KDO2-lipid IVA + Acyl-carrier protein (R12193, EC 2.3.1.-). Catalysed by Kdo2-lipid IVA lauroyltransferase/acyltransferase: C6568_04515, C6568_04520.
Acyl-[acyl-carrier protein] <=> Acyl phosphate. Acyl-[acyl-carrier protein] + Orthophosphate <=> Acyl phosphate + Acyl-carrier protein (R12240, EC 2.3.1.274). Catalysed by phosphate acyltransferase: C6568_03190.
Acyl-[acyl-carrier protein] + Malonyl-[acyl-carrier protein] <=> 3-Oxoacyl-[acyl-carrier protein] + CO2 + Acyl-carrier protein (R02768, EC 2.3.1.179, 2.3.1.41). Catalysed by 3-oxoacyl-[acyl-carrier-protein] synthase I: C6568_06005, C6568_08540; 3-oxoacyl-[acyl-carrier-protein] synthase II: fabF, C6568_08595.
1,3,4,6-Tetrachloro-1,4-cyclohexadiene + H2O <=> 2,4,5-Trichloro-2,5-cyclohexadiene-1-ol + Hydrochloric acid (R05369, EC 3.8.1.5). Catalysed by haloalkane dehalogenase: C6568_01500.
2,4,5-Trichloro-2,5-cyclohexadiene-1-ol + H2O <=> 2,5-Dichloro-2,5-cyclohexadiene-1,4-diol + Hydrochloric acid (R05370, EC 3.8.1.5). Catalysed by haloalkane dehalogenase: C6568_01500.

Other genes on the map
ccoN (C6568_02320): cytochrome-c oxidase, cbb3-type subunit I [K00404; EC 7.1.1.9]
C6568_03400: hypothetical protein [K00404; EC 7.1.1.9]
ccoO (C6568_02315): cytochrome-c oxidase, cbb3-type subunit II [K00405]
C6568_03405: cytochrome-c oxidase [K00405]
ccoP (C6568_02305): cytochrome-c oxidase, cbb3-type subunit III [K00406]
C6568_02310: cbb3-type cytochrome c oxidase subunit 3 [K00407]
petA (C6568_04165): ubiquinol-cytochrome c reductase iron-sulfur subunit [K00411; EC 7.1.1.8]
C6568_04160: cytochrome b [K00412]
C6568_04155: cytochrome c1 [K00413]
C6568_15080: isomerase [K01822; EC 5.3.3.1]
C6568_07510: F0F1 ATP synthase subunit A [K02108]
C6568_07500: F0F1 ATP synthase subunit B [K02109]
C6568_07505: ATP synthase subunit C [K02110]
C6568_07490: F0F1 ATP synthase subunit alpha [K02111; EC 7.1.2.2, 7.2.2.1]
atpD (C6568_07480): F0F1 ATP synthase subunit beta [K02112; EC 7.1.2.2, 7.2.2.1]
C6568_07495: F0F1 ATP synthase subunit delta [K02113]
C6568_07475: F0F1 ATP synthase subunit epsilon [K02114]
C6568_07485: F0F1 ATP synthase subunit gamma [K02115]
C6568_12505: cytochrome c oxidase assembly protein [K02258]
ctaD (C6568_12500): cytochrome c oxidase subunit I [K02274; EC 7.1.1.9]
coxB (C6568_12495): cytochrome c oxidase subunit II [K02275; EC 7.1.1.9]
C6568_12515: cytochrome c oxidase subunit 3 [K02276; EC 7.1.1.9]
cyoC (C6568_15315): cytochrome o ubiquinol oxidase subunit III [K02299]
cyoD (C6568_15310): cytochrome o ubiquinol oxidase subunit IV [K02300]
C6568_07880: ferredoxin [K02639]
C6568_15410: ferredoxin [K02639]
C6568_07980: polymerase [K02847; EC 2.4.99.26]
C6568_11890: monofunctional biosynthetic peptidoglycan transglycosylase [K03814; EC 2.4.99.28]
C6568_04455: penicillin-binding protein [K05366; EC 2.4.99.28, 3.4.16.4]
pbpC (C6568_03335): penicillin-binding protein 1C [K05367; EC 2.4.99.28]
mrdA (C6568_07780): penicillin-binding protein 2 [K05515; EC 3.4.16.4]
C6568_07650: peptidase [K07258; EC 3.4.16.4]
dacB (C6568_10335): D-alanyl-D-alanine carboxypeptidase/D-alanyl-D-alanine-endopeptidase [K07259; EC 3.4.16.4, 3.4.21.-]
C6568_11360: cytochrome C [K08738]
C6568_14125: cytochrome C' [K08738]

This pathway is Metabolic pathways - Melaminivora suipulveris.
KEGG pathway mela01100

Modules complete in this genome
Lysine biosynthesis, DAP dehydrogenase pathway, aspartate => lysine (M00526)
Valine/isoleucine biosynthesis, pyruvate => valine / 2-oxobutanoate => isoleucine (M00019)
Serine biosynthesis, glycerate-3P => serine (M00020)
Cysteine biosynthesis, serine => cysteine (M00021)
Shikimate pathway, phosphoenolpyruvate + erythrose-4P => chorismate (M00022)
Tryptophan biosynthesis, chorismate => tryptophan (M00023)
Phenylalanine biosynthesis, chorismate => phenylpyruvate => phenylalanine (M00024)
Tyrosine biosynthesis, chorismate => HPP => tyrosine (M00025)
Tetrahydrofolate biosynthesis, GTP => THF (M00126)
Histidine biosynthesis, PRPP => histidine (M00026)
Ornithine biosynthesis, glutamate => ornithine (M00028)
De novo purine biosynthesis, PRPP + glutamine => IMP (M00048)
Adenine ribonucleotide biosynthesis, IMP => ADP,ATP (M00049)
Guanine ribonucleotide biosynthesis, IMP => GDP,GTP (M00050)
Pyrimidine ribonucleotide biosynthesis, UMP => UDP/UTP,CDP/CTP (M00052)
Cytochrome c oxidase, cbb3-type (M00156)
Deoxyribonucleotide biosynthesis, ADP/GDP/CDP/UDP => dATP/dGTP/dCTP/dUTP (M00053)
Leucine degradation, leucine => acetoacetate + acetyl-CoA (M00036)
beta-Oxidation, acyl-CoA synthesis (M00086)
CMP-KDO biosynthesis, ribulose-5P => CMP-KDO (M00063)
Histidine degradation, histidine => N-formiminoglutamate => glutamate (M00045)
NADH:quinone oxidoreductase, prokaryotes (M00144)
Succinate dehydrogenase, prokaryotes (M00149)
Citrate cycle, first carbon oxidation, oxaloacetate => 2-oxoglutarate (M00010)
Citrate cycle, second carbon oxidation, 2-oxoglutarate => oxaloacetate (M00011)
Glyoxylate cycle (M00012)
Glycolysis, core module involving three-carbon compounds (M00002)
Gluconeogenesis, oxaloacetate => fructose-6P (M00003)
PRPP biosynthesis, ribose-5P => PRPP (M00005)
Glutathione biosynthesis, glutamate => glutathione (M00118)
Pentose phosphate pathway, non-oxidative phase, fructose-6P => ribose-5P (M00007)
Citrate cycle (TCA cycle, Krebs cycle) (M00009)
Proline biosynthesis, glutamate => proline (M00015)
Threonine biosynthesis, aspartate => homoserine => threonine (M00018)
Coenzyme A biosynthesis, pantothenate => CoA (M00120)
Heme biosynthesis, plants and bacteria, glutamate => heme (M00121)
Cobalamin biosynthesis, cobyrinate a,c-diamide => cobalamin (M00122)
Cytochrome bc1 complex respiratory unit (M00151)
Cytochrome c oxidase, prokaryotes (M00155)
Benzene degradation, benzene => catechol (M00548)
Glycine cleavage system (M00621)
Cytochrome o ubiquinol oxidase (M00417)
Sulfur oxidation, SOX system, thiosulfate => sulfate (M00595)
Trehalose biosynthesis, D-glucose-1P => trehalose (M00565)
Isoleucine biosynthesis, threonine => 2-oxobutanoate => isoleucine (M00570)
Catechol meta-cleavage, catechol => acetyl-CoA / 4-methylcatechol => propanoyl-CoA (M00569)
F-type ATPase, prokaryotes and chloroplasts (M00157)
Phosphate acetyltransferase-acetate kinase pathway, acetyl-CoA => acetate (M00579)
Leucine biosynthesis, 2-oxoisovalerate => 2-oxoisocaproate (M00432)
Fatty acid biosynthesis, initiation (M00082)
Fatty acid biosynthesis, elongation (M00083)
CAM (Crassulacean acid metabolism), dark (M00168)
Pyruvate oxidation, pyruvate => acetyl-CoA (M00307)
beta-Oxidation (M00087)
Phosphatidylethanolamine (PE) biosynthesis, PA => PS => PE (M00093)
Arginine biosynthesis, ornithine => arginine (M00844)
dTDP-L-Rha biosynthesis, Glc-1P => dTDP-L-Rha (M00793)
Glycogen biosynthesis, glucose-1P => glycogen/starch (M00854)
Lipoic acid biosynthesis, plants and bacteria, octanoyl-ACP => dihydrolipoyl-E2/H (M00881)
Molybdenum cofactor biosynthesis, GTP => molybdenum cofactor (M00880)
Pyrimidine deoxyribonucleotide biosynthesis, UDP => dTTP (M00938)
Guanine ribonucleotide degradation, GMP => Urate (M00959)
UDP-GlcNAc biosynthesis, prokaryotes, Fru-6P => UDP-GlcNAc (M00909)
Adenine ribonucleotide degradation, AMP => Urate (M00958)
UDP-MurNAc biosynthesis, Fru-6P => UDP-MurNAc (M00995)
UDP-MurNAc biosynthesis, anhMurNAc => UDP-MurNAc (M00996)
Sulfide oxidation, sulfide => sulfur (M00985)
GDP-Man biosynthesis, Fru-6P => GDP-Man (M01000)

Related pathways
Glycolysis / Gluconeogenesis; Citrate cycle (TCA cycle); Pentose phosphate pathway; Pentose and glucuronate interconversions; Fructose and mannose metabolism; Galactose metabolism; Ascorbate and aldarate metabolism; Fatty acid biosynthesis; Fatty acid degradation; Ubiquinone and other terpenoid-quinone biosynthesis; Oxidative phosphorylation; Arginine biosynthesis; Purine metabolism; Pyrimidine metabolism; Alanine, aspartate and glutamate metabolism; Glycine, serine and threonine metabolism; Monobactam biosynthesis; Cysteine and methionine metabolism; Valine, leucine and isoleucine degradation; Valine, leucine and isoleucine biosynthesis; Lysine biosynthesis; Lysine degradation; Arginine and proline metabolism; Carbapenem biosynthesis; Histidine metabolism; Tyrosine metabolism; Phenylalanine metabolism; Chlorocyclohexane and chlorobenzene degradation; Benzoate degradation; Fluorobenzoate degradation; Tryptophan metabolism; Phenylalanine, tyrosine and tryptophan biosynthesis; Novobiocin biosynthesis; beta-Alanine metabolism; Taurine and hypotaurine metabolism; Selenocompound metabolism; Cyanoamino acid metabolism; D-Amino acid metabolism; Glutathione metabolism; Starch and sucrose metabolism; Amino sugar and nucleotide sugar metabolism; Streptomycin biosynthesis; Polyketide sugar unit biosynthesis; Acarbose and validamycin biosynthesis; Lipopolysaccharide biosynthesis; O-Antigen nucleotide sugar biosynthesis; Exopolysaccharide biosynthesis; Peptidoglycan biosynthesis; Teichoic acid biosynthesis; Glycerolipid metabolism; Inositol phosphate metabolism; Glycerophospholipid metabolism; Ether lipid metabolism; alpha-Linolenic acid metabolism; Pyruvate metabolism; Dioxin degradation; Xylene degradation; Toluene degradation; Chloroalkane and chloroalkene degradation; Naphthalene degradation; Aminobenzoate degradation; Glyoxylate and dicarboxylate metabolism; Nitrotoluene degradation; Propanoate metabolism; Styrene degradation; Butanoate metabolism; C5-Branched dibasic acid metabolism; One carbon pool by folate; Methane metabolism; Carbon fixation by Calvin cycle; Other carbon fixation pathways; Thiamine metabolism; Riboflavin metabolism; Vitamin B6 metabolism; Nicotinate and nicotinamide metabolism; Pantothenate and CoA biosynthesis; Biotin metabolism; Lipoic acid metabolism; Folate biosynthesis; Porphyrin metabolism; Terpenoid backbone biosynthesis; Limonene degradation; Carotenoid biosynthesis; Pinene, camphor and geraniol degradation; Nitrogen metabolism; Sulfur metabolism; Caprolactam degradation; Biosynthesis of various plant secondary metabolites; Biosynthesis of unsaturated fatty acids; Biosynthesis of vancomycin group antibiotics
